# Cyanoamino acid metabolism - Candidatus Saccharibacteria bacterium GW2011_GWC2_44_17
KEGG pathway sbag00460
Organism: Candidatus Saccharibacteria bacterium GW2011_GWC2_44_17 (Prokaryotes > Bacteria > Bacteria incertae sedis > unclassified Saccharibacteria)
Genes are placed on KEGG's reference pathway by orthology. The organism may not use every step.
Class: Metabolism > Metabolism of other amino acids

Reactions
- Dhurrin => (S)-4-Hydroxymandelonitrile. Dhurrin + H2O <=> (S)-4-Hydroxymandelonitrile + beta-D-Glucose (R10035, EC 3.2.1.21). Catalysed by beta-glucosidase: UW38_C0001G1064.
- Glycine <=> L-Serine. 5,10-Methylenetetrahydrofolate + Glycine + H2O <=> Tetrahydrofolate + L-Serine (R00945, EC 2.1.2.1). Catalysed by glycine hydroxymethyltransferase: glyA (UW38_C0001G0481).
- Prunasin => Mandelonitrile. Prunasin + H2O <=> Mandelonitrile + D-Glucose (R02558, EC 3.2.1.21). Catalysed by beta-glucosidase: UW38_C0001G1064.
- Amygdalin => Prunasin. Prunasin + D-Glucose <=> Amygdalin + H2O (R02985, EC 3.2.1.21). Catalysed by beta-glucosidase: UW38_C0001G1064.
- Lotaustralin => (2R)-2-Hydroxy-2-methylbutanenitrile. Lotaustralin + H2O <=> (2R)-2-Hydroxy-2-methylbutanenitrile + beta-D-Glucose (R10039, EC 3.2.1.21). Catalysed by beta-glucosidase: UW38_C0001G1064.
- Linamarin => Acetone cyanohydrin. Linamarin + H2O <=> Acetone cyanohydrin + beta-D-Glucose (R10040, EC 3.2.1.21). Catalysed by beta-glucosidase: UW38_C0001G1064.

Compounds on the reference map, across all species
Ammonia; Glycine; L-Aspartate; L-Serine; L-Phenylalanine; L-Tyrosine; L-Cysteine; L-Asparagine; L-Valine; Glutamate; L-Isoleucine; Formamide; Mandelonitrile; Prunasin; Hydrogen cyanide; Alanine; Linamarin; 3-Cyano-L-alanine; Acetone cyanohydrin; N-Hydroxy-L-tyrosine; (E)-2-Methylpropanal oxime; (S)-4-Hydroxymandelonitrile; (E)-4-Hydroxyphenylacetaldoxime; Dhurrin; 3-Aminopropiononitrile; gamma-Glutamyl-beta-cyanoalanine; alpha-Aminopropiononitrile; gamma-Amino-gamma-cyanobutanoate; gamma-Glutamyl-beta-aminopropiononitrile; Amygdalin; Lotaustralin; N,N-Dihydroxy-L-tyrosine; Phenylacetonitrile; (Z)-Phenylacetaldehyde oxime; (2R)-2-Hydroxy-2-methylbutanenitrile; (E)-2-Methylbutanal oxime; N-Hydroxy-L-phenylalanine; (E)-Phenylacetaldoxime; N,N-Dihydroxy-L-phenylalanine; N-Hydroxy-L-isoleucine; N,N-Dihydroxy-L-isoleucine; (Z)-2-Methylbutanal oxime; N-Hydroxy-L-valine; N,N-Dihydroxy-L-valine; (Z)-2-Methylpropanal oxime

Related pathways
- Selenocompound metabolism; D-Amino acid metabolism; Glutathione metabolism
